Starch and sucrose metabolism in Coprococcus nov ERR1022278
Subsystem of AGORA2 Coprococcus nov ERR1022278, a genome-scale metabolic model of Coprococcus nov ERR1022278, version 2.01. It holds 11 reactions and 9 genes.

reaction | equation | compartment | EC | gene rule | PMID
AMALT1: Amylomaltase (maltotriose) | Maltose + maltotriose -> D-glucose + Maltotetraose | cytosol | 2.4.1.25 | ERR1022278.contigs.RAST.CDS.1605 | -
MADGBG: beta-glucosidase (methyl-alpha-D-glucoside) | Water + alpha-Methyl-D-glucoside <-> D-glucose + methanol | cytosol | 3.2.1.21 | ERR1022278.contigs.RAST.CDS.279 or ERR1022278.contigs.RAST.CDS.251 or ERR1022278.contigs.RAST.CDS.1335 | -
MBDGBG: beta-glucosidase | Water + beta-Methylglucoside <-> D-glucose + methanol | cytosol | 3.2.1.21 | ERR1022278.contigs.RAST.CDS.279 or ERR1022278.contigs.RAST.CDS.251 or ERR1022278.contigs.RAST.CDS.1335 | -
AMALT2: Amylomaltase (maltotetraose) | Maltose + Maltotetraose -> D-glucose + maltopentaose | cytosol | 2.4.1.25 | ERR1022278.contigs.RAST.CDS.1605 | -
AMALT3: Amylomaltase (maltopentaose) | Maltose + maltopentaose -> D-glucose + Maltohexaose | cytosol | 2.4.1.25 | ERR1022278.contigs.RAST.CDS.1605 | -
AMALT4: Amylomaltase (maltohexaose) | Maltose + Maltohexaose -> D-glucose + maltoheptaose | cytosol | 2.4.1.25 | ERR1022278.contigs.RAST.CDS.1605 | -
BGLA: 1,4-beta-D-Glucan glucohydrolase | cellobiose + Water -> 2 D-glucose | cytosol | 3.2.1.21 | ERR1022278.contigs.RAST.CDS.1335 or ERR1022278.contigs.RAST.CDS.251 or ERR1022278.contigs.RAST.CDS.279 | -
FFSD: beta-fructofuranosidase | Water + Sucrose 6-phosphate -> D-Fructose + D-Glucose 6-phosphate | cytosol | 3.2.1.26 | ERR1022278.contigs.RAST.CDS.1183 | -
GLCS1: glycogen synthase (ADPGlc) | ADP alpha-D-glucoside(2-) -> ADP + Glycogen + proton | cytosol | 2.4.1.21 | ERR1022278.contigs.RAST.CDS.2316 | -
GLCP: glycogen phosphorylase | Glycogen + hydrogenphosphate -> D-Glucose 1-phosphate | cytosol | - | ERR1022278.contigs.RAST.CDS.1465 or ERR1022278.contigs.RAST.CDS.434 | -
MALT: Alpha-Glucosidase | Water + Maltose -> 2 D-glucose | cytosol | 3.2.1.20 | ERR1022278.contigs.RAST.CDS.730 | -

Genes: ERR1022278.contigs.RAST.CDS.1605, ERR1022278.contigs.RAST.CDS.1335, ERR1022278.contigs.RAST.CDS.251, ERR1022278.contigs.RAST.CDS.279, ERR1022278.contigs.RAST.CDS.1183, ERR1022278.contigs.RAST.CDS.1465, ERR1022278.contigs.RAST.CDS.434, ERR1022278.contigs.RAST.CDS.2316, ERR1022278.contigs.RAST.CDS.730